One subsystem of Path2Models BMID000000142153, a genome-scale metabolic model of Felis catus: 24 reactions and 14 genes.
The model assigns no subsystems; reactions are grouped by the KEGG pathway of their KEGG reaction, so a group may be only a fragment of its pathway. Arrows are two-way because the pipeline did not curate directions.

1. R05116, EC 2.4.99.4
   alpha-Neu5Ac-(2->3)-beta-Gal-(1->3)-beta-GalNAc-(1->4)-[alpha-Neu5Ac-(2->8)-alpha-Neu5Ac-(2->3)]-beta-Gal-(1->4)-beta-Glc-(1<->1')-Cer + CMP ⇌ CMP-N-acetyl-beta-neuraminate + beta-Gal-(1->3)-beta-GalNAc-(1->4)-[alpha-Neu5Ac-(2->8)-alpha-Neu5Ac-(2->3)]-beta-Gal-(1->4)-beta-Glc-(1<->1')-Cer  (intracellular)
   Genes: ST3GAL2 or ST3GAL1

2. R05110, EC 2.4.1.62
   H(+) + UDP + beta-Gal-(1->3)-beta-GalNAc-(1->4)-[alpha-Neu5Ac-(2->8)-alpha-Neu5Ac-(2->3)]-beta-Gal-(1->4)-beta-Glc-(1<->1')-Cer ⇌ beta-GalNAc-(1->4)-[alpha-Neu5Ac-(2->8)-alpha-Neu5Ac-(2->3)]-beta-Gal-(1->4)-beta-Glc-(1<->1')-Cer + UDP-alpha-D-galactose  (intracellular)
   Genes: B3GALT4

3. (N-Acetylneuraminyl)-galactosylglucosylceramide N-acetylgalactosaminyltransferase, EC 2.4.1.92
   H(+) + UDP + beta-GalNAc-(1->4)-[alpha-Neu5Ac-(2->8)-alpha-Neu5Ac-(2->3)]-beta-Gal-(1->4)-beta-Glc-(1<->1')-Cer ⇌ alpha-N-acetylneuraminosyl-(2->8)-alpha-N-acetylneuraminosyl-(2->3)-beta-D-galactosyl-(1->4)-beta-D-glucosyl-(1<->1')-ceramide + UDP-N-acetyl-alpha-D-galactosamine  (intracellular)
   Genes: B4GALNT1

4. MNXR36245_i
   CMP-N-acetyl-beta-neuraminate + alpha-N-acetylneuraminosyl-(2->8)-alpha-N-acetylneuraminosyl-(2->3)-beta-D-galactosyl-(1->4)-beta-D-glucosyl-(1<->1')-ceramide ⇌ CMP + alpha-Neu5Ac-(2->8)-alpha-Neu5Ac-(2->8)-alpha-Neu5Ac-(2->3)-beta-Gal-(1->4)-beta-Glc-(1->1')-Cer  (intracellular)
   Genes: ST8SIA1 or ST8SIA5

5. MNXR59979_i, EC 2.4.1.92
   UDP + MNXM9290 ⇌ alpha-Neu5Ac-(2->8)-alpha-Neu5Ac-(2->8)-alpha-Neu5Ac-(2->3)-beta-Gal-(1->4)-beta-Glc-(1->1')-Cer + UDP-N-acetyl-alpha-D-galactosamine  (intracellular)
   Genes: B4GALNT1

6. UDP-N-Acetyl-D-galactosamine:(N-acetylneuraminyl)-D-galactosyl--D-glucosylceramide N-acetyl-D-galactrosaminyltransferase, EC 2.4.1.92
   lactosyl-N-acylsphingosine + UDP-N-acetyl-alpha-D-galactosamine ⇌ H(+) + UDP + N-acetyl-beta-D-galactosyl-(1->4)-beta-D-galactosyl-(1->4)-beta-D-glucosylceramide  (intracellular)
   Genes: B4GALNT1

7. R05111, EC 2.4.1.62
   H(+) + UDP + beta-D-Gal-(1->3)-beta-D-GalNAc-(1->4)-beta-D-Gal-(1->4)-beta-D-Glc-(1<->1')-Cer ⇌ N-acetyl-beta-D-galactosyl-(1->4)-beta-D-galactosyl-(1->4)-beta-D-glucosylceramide + UDP-alpha-D-galactose  (intracellular)
   Genes: B3GALT4

8. MNXR59980_i, EC 2.4.1.62
   UDP + MNXM9302 ⇌ UDP-alpha-D-galactose + MNXM9290  (intracellular)
   Genes: B3GALT4

9. UDPgalactose:N-acetyl-D-galactosaminyl-(N-acetylneuraminyl)-D-galactosyl-D-glucosyl-N-acylsphingosine beta-1,3-D-galactosyltransferase, EC 2.4.1.62
   H(+) + beta-D-galactosyl-(1->3)-beta-D-N-acetyl-galactosaminyl-(1->4)-[alpha-N-acetylneuraminyl-(2->3)]-beta-D-galactosyl-(1->4)-beta-D-glucosyl-(1<->1')-ceramide + UDP ⇌ UDP-alpha-D-galactose + beta-D-GalNAc-(1->4)-[alpha-Neu5Ac-(2->3)]-beta-D-Gal-(1->4)-beta-D-Glc-(1<->1')-Cer  (intracellular)
   Genes: B3GALT4 or GLB1

10. D-Galactosyl-N-acetyl-D-galactosaminyl-(N-acetylneuraminyl)-D- galactosyl-D-glucosylceramide galactohydrolase, EC 3.2.1.23
   beta-D-galactosyl-(1->3)-beta-D-N-acetyl-galactosaminyl-(1->4)-[alpha-N-acetylneuraminyl-(2->3)]-beta-D-galactosyl-(1->4)-beta-D-glucosyl-(1<->1')-ceramide + H2O ⇌ D-galactopyranose + beta-D-GalNAc-(1->4)-[alpha-Neu5Ac-(2->3)]-beta-D-Gal-(1->4)-beta-D-Glc-(1<->1')-Cer  (intracellular)
   Genes: GLB1 or B3GALT4

11. N-Acetyl-D-galactosaminyl-(N-acetylneuraminyl)-D-galactosyl-D- glucosylceramide N-acetylhexosaminohydrolase, EC 3.2.1.52
   H2O + beta-D-GalNAc-(1->4)-[alpha-Neu5Ac-(2->3)]-beta-D-Gal-(1->4)-beta-D-Glc-(1<->1')-Cer ⇌ N-acetyl-D-galactosamine + alpha-N-acetylneuraminyl-(2->3)-alpha-D-galactosyl-(1->4)-beta-D-glucosyl-(1<->1)-ceramide  (intracellular)
   Genes: HEXA or HEXB or B4GALNT1

12. CMP-N-acetylneuraminate:alpha-N-acetylneuraminyl-2,3-beta-D-galactoside alpha-2,8-N-acetylneuraminyltransferase, EC 2.4.99.8
   CMP-N-acetyl-beta-neuraminate + alpha-N-acetylneuraminyl-(2->3)-alpha-D-galactosyl-(1->4)-beta-D-glucosyl-(1<->1)-ceramide ⇌ CMP + alpha-N-acetylneuraminosyl-(2->8)-alpha-N-acetylneuraminosyl-(2->3)-beta-D-galactosyl-(1->4)-beta-D-glucosyl-(1<->1')-ceramide  (intracellular)
   Genes: ST8SIA1

13. CMP-N-acetylneuraminate:lactosylceramide alpha-2,3-N-acetylneuraminyltransferase, EC 2.4.99.9
   CMP-N-acetyl-beta-neuraminate + lactosyl-N-acylsphingosine ⇌ CMP + alpha-N-acetylneuraminyl-(2->3)-alpha-D-galactosyl-(1->4)-beta-D-glucosyl-(1<->1)-ceramide  (intracellular)
   Genes: ST3GAL5

14. (N-Acetylneuraminyl)-galactosylglucosylceramide N-acetylgalactosaminyltransferase, EC 2.4.1.165, 2.4.1.92
   H(+) + UDP + beta-D-GalNAc-(1->4)-[alpha-Neu5Ac-(2->3)]-beta-D-Gal-(1->4)-beta-D-Glc-(1<->1')-Cer ⇌ UDP-N-acetyl-alpha-D-galactosamine + alpha-N-acetylneuraminyl-(2->3)-alpha-D-galactosyl-(1->4)-beta-D-glucosyl-(1<->1)-ceramide  (intracellular)
   Genes: B4GALNT1 or HEXA or HEXB

15. R05114, EC 2.4.99.-
   CMP-N-acetyl-beta-neuraminate + alpha-Neu5Ac-(2->3)-beta-Gal-(1->3)-beta-GalNAc-(1->4)-[alpha-Neu5Ac-(2->8)-alpha-Neu5Ac-(2->3)]-beta-Gal-(1->4)-beta-Glc-(1<->1')-Cer ⇌ CMP + alpha-Neu5Ac-(2->8)-alpha-Neu5Ac-(2->3)-beta-Gal-(1->3)-beta-GalNAc-(1->4)-[alpha-Neu5Ac-(2->8)-alpha-Neu5Ac-(2->3)]-beta-Gal-(1->4)-beta-Glc-(1<->1')-Cer  (intracellular)
   Genes: ST8SIA5

16. MNXR16388_i
   CMP-N-acetyl-beta-neuraminate + alpha-Neu5Ac-(2->3)-beta-Gal-(1->3)-beta-GalNAc-(1->4)-[alpha-Neu5Ac-(2->8)-alpha-Neu5Ac-(2->3)]-beta-Gal-(1->4)-beta-Glc-(1<->1')-Cer ⇌ MNXM13317 + CMP  (intracellular)
   Genes: ST6GALNAC6 or ST6GALNAC3 or ST6GALNAC5 or ST6GALNAC4

17. MNXR48769_i
   CMP-N-acetyl-beta-neuraminate + alpha-N-acetylneuraminosyl-(2->3)-beta-D-galactosyl-(1->3)-N-acetyl-beta-D-galactosaminyl-(1->4)-[alpha-N-acetylneuraminosyl-(2->3)]-beta-D-galactosyl-(1->4)-beta-D-glucosylceramide ⇌ MNXM13400 + CMP  (intracellular)
   Genes: ST6GALNAC6 or ST6GALNAC3 or ST6GALNAC5 or ST6GALNAC4

18. MNXR16394_i
   CMP-N-acetyl-beta-neuraminate + MNXM7894 ⇌ MNXM13355 + CMP  (intracellular)
   Genes: ST8SIA5

19. MNXR16395_i
   CMP-N-acetyl-beta-neuraminate + MNXM7894 ⇌ MNXM13385 + CMP  (intracellular)
   Genes: ST6GALNAC3 or ST6GALNAC4 or ST6GALNAC6 or ST6GALNAC5

20. CMP-N-acetylneuraminate:alpha-N-acetylneuraminyl-2,3-beta-D-galactoside alpha-2,8-N-acetylneuraminyltransferase, EC 2.4.99.-
   CMP-N-acetyl-beta-neuraminate + alpha-N-acetylneuraminosyl-(2->3)-beta-D-galactosyl-(1->3)-N-acetyl-beta-D-galactosaminyl-(1->4)-[alpha-N-acetylneuraminosyl-(2->3)]-beta-D-galactosyl-(1->4)-beta-D-glucosylceramide ⇌ CMP + alpha-Neu5Ac-(2->8)-alpha-Neu5Ac-(2->3)-beta-Gal-(1->3)-beta-GalNAc-(1->4)-[alpha-Neu5Ac-(2->3)]-beta-Gal-(1->4)-beta-Glc-(1<->1')-Cer  (intracellular)
   Genes: ST8SIA5

21. CMP-N-acetylneuraminate:D-galactosyl-N-acetyl-D-galactosaminyl-(N-acetylneuraminyl)-D-galactosyl-D-glucosylceramide N-acetylneuraminyltransferase, EC 2.4.99.2, 2.4.99.4
   beta-D-galactosyl-(1->3)-beta-D-N-acetyl-galactosaminyl-(1->4)-[alpha-N-acetylneuraminyl-(2->3)]-beta-D-galactosyl-(1->4)-beta-D-glucosyl-(1<->1')-ceramide + CMP-N-acetyl-beta-neuraminate ⇌ CMP + alpha-N-acetylneuraminosyl-(2->3)-beta-D-galactosyl-(1->3)-N-acetyl-beta-D-galactosaminyl-(1->4)-[alpha-N-acetylneuraminosyl-(2->3)]-beta-D-galactosyl-(1->4)-beta-D-glucosylceramide  (intracellular)
   Genes: ST3GAL2 or ST3GAL1

22. MNXR16393_i, EC 2.4.99.4
   CMP-N-acetyl-beta-neuraminate + beta-D-Gal-(1->3)-beta-D-GalNAc-(1->4)-beta-D-Gal-(1->4)-beta-D-Glc-(1<->1')-Cer ⇌ CMP + MNXM7894  (intracellular)
   Genes: ST3GAL2 or ST3GAL1

23. MNXR16392_i
   CMP-N-acetyl-beta-neuraminate + MNXM9260 ⇌ MNXM13320 + CMP  (intracellular)
   Genes: ST8SIA5

24. MNXR16391_i
   CMP-N-acetyl-beta-neuraminate + MNXM9302 ⇌ CMP + MNXM9260  (intracellular)
   Genes: ST3GAL2 or ST3GAL1

Subsystem: Glycosphingolipid biosynthesis - ganglio series